Oscillatoria-nigro-viridis (paromita98/RECONSTRUCTION-OF-GENOME-SCALE-METABOLIC-MODEL): divinyl ether biosynthesis II
Organism: an organism or community that the file does not name
3 reactions and 1 gene.

- O2 + Linoleate -> 13(S)-HPODE in the cytosol. Linoleate:oxygen 13-oxidoreductase (EC 1.13.11.12), encoded by NC_019729_1_5997740_5999464. KEGG R03626; MetaNetX MNXR101097.
- O2 + Linolenate -> 9(S)-HPOT in the cytosol. rxn07654 (EC 1.13.11.12), encoded by NC_019729_1_5997740_5999464. KEGG R07864; MetaNetX MNXR111447.
- O2 + Linolenate -> 13(S)-HPOT in the cytosol. rxn07659 (EC 1.13.11.12), encoded by NC_019729_1_5997740_5999464. KEGG R07869; MetaNetX MNXR111452.